One subsystem of GCA_000828055.2 (dienerlab/2026_strain_course), a genome-scale metabolic model of an organism or community that the file does not name: 3 reactions and 3 genes.

reaction | equation | compartment | EC | gene rule | PMID
L-2-Aminoadipate-6-semialdehyde:NAD(P)+ 6-oxidoreductase | PPi + alpha-Aminoadipoyl-C6-AMP -> ATP + L-2-Aminoadipate | cytosol | 1.2.1.31 | CP010523_2_3762 or CP010523_2_4123 or CP010523_2_974 | -
L-2-Aminoadipate-6-semialdehyde:NAD+ 6-oxidoreductase | H2O + NAD + 2-Aminoadipate 6-semialdehyde <-> 2 H+ + NADH + L-2-Aminoadipate | cytosol | 1.2.1.31 | CP010523_2_3762 or CP010523_2_4123 or CP010523_2_974 | -
L-2-Aminoadipate-6-semialdehyde:NADP+ 6-oxidoreductase | H2O + NADP + 2-Aminoadipate 6-semialdehyde <-> 2 H+ + NADPH + L-2-Aminoadipate | cytosol | 1.2.1.31 | CP010523_2_3762 or CP010523_2_4123 or CP010523_2_974 | -

Genes: CP010523_2_3762, CP010523_2_4123, CP010523_2_974

Subsystem: L-lysine degradation VI